SRR9274648.asm1 (Gibbons-Lab/2021_microbiome_course_data): Methylglyoxal Metabolism
Organism: an organism or community that the file does not name
4 reactions and 7 genes.
The model file names no subsystems; reactions are grouped by the subsystem or pathway that their identifiers have in BiGG, VMH, KEGG or MetaCyc, so a group may be only a fragment of its pathway.

reaction | equation | compartment | EC | gene rule | PMID
MGSA: Methylglyoxal synthase | Dihydroxyacetone phosphate => Methylglyoxal + Phosphate | cytosol | 4.2.3.3 | k141_14_207 (can also be spontaneous) | -
ALR2: Aldose reductase (methylglyoxal) | H+ + Methylglyoxal + NADPH => Acetol cytosol + NADP+ | cytosol | 1.1.1.- | k141_19_113 or k141_25_199 or k141_30_1 or k141_31_12 or k141_32_17 | -
LALDO2x: D-Lactaldehyde:NAD+ 1-oxidoreductase | H+ + Methylglyoxal + NADH => D-Lactaldehyde + NAD+ | cytosol | 1.1.1.78, 1.1.1.79 | k141_25_199 or k141_30_1 | -
LCARR: Lacaldehyde reductase (R-propane-1,2-diol forming) | H+ + D-Lactaldehyde + NADH <=> (R)-Propane-1,2-diol + NAD+ | cytosol | 1.1.1.77 | k141_14_172 or k141_25_199 | -

Genes: k141_19_113, k141_25_199, k141_30_1, k141_31_12, k141_32_17, k141_14_172, k141_14_207